Transport reactions in Homo sapiens (part 1 of 21)
Subsystem of blankName (saracardoso/Metabolic_Models), a genome-scale metabolic model of Homo sapiens. It holds 4034 reactions and 586 genes.

reaction | equation | compartment | EC | gene rule | PMID
MAR07294 | glucosyl-(alpha-D-mannosyl)6-beta-D-mannosyl-diacetylchitobiosyl-L-asparagine (protein) [endoplasmic reticulum] -> glucosyl-(alpha-D-mannosyl)6-beta-D-mannosyl-diacetylchitobiosyl-L-asparagine (protein) [Golgi apparatus] | several | - | - | -
MAR07295 | (alpha-D-Glucosyl)3-(alpha-D-mannosyl)8-beta-D-mannosyl-diacetylchitobiosyl-L-asparagine (protein) [endoplasmic reticulum] -> (alpha-D-Glucosyl)3-(alpha-D-mannosyl)8-beta-D-mannosyl-diacetylchitobiosyl-L-asparagine (protein) [Golgi apparatus] | several | - | - | - Closed in the default model.
MAR07296 | (alpha-D-Glucosyl)2-(alpha-D-mannosyl)8-beta-D-mannosyl-diacetylchitobiosyl-L-asparagine (protein) [endoplasmic reticulum] -> (alpha-D-Glucosyl)2-(alpha-D-mannosyl)8-beta-D-mannosyl-diacetylchitobiosyl-L-asparagine (protein) [Golgi apparatus] | several | - | - | - Closed in the default model.
MAR07297 | (alpha-D-Glucosyl)-(alpha-D-mannosyl)8-beta-D-mannosyl-diacetylchitobiosyl-L-asparagine (protein) [endoplasmic reticulum] -> (alpha-D-Glucosyl)-(alpha-D-mannosyl)8-beta-D-mannosyl-diacetylchitobiosyl-L-asparagine (protein) [Golgi apparatus] | several | - | - | - Closed in the default model.
MAR07298 | glucosyl-(alpha-D-mannosyl)7-beta-D-mannosyl-diacetylchitobiosyl-L-asparagine, isoform B (protein) [endoplasmic reticulum] -> glucosyl-(alpha-D-mannosyl)7-beta-D-mannosyl-diacetylchitobiosyl-L-asparagine, isoform B (protein) [Golgi apparatus] | several | - | - | - Closed in the default model.
MAR07299 | glucosyl-(alpha-D-mannosyl)7-beta-D-mannosyl-diacetylchitobiosyl-L-asparagine, isoform C (protein) [endoplasmic reticulum] -> glucosyl-(alpha-D-mannosyl)7-beta-D-mannosyl-diacetylchitobiosyl-L-asparagine, isoform C (protein) [Golgi apparatus] | several | - | - | - Closed in the default model.
MAR07300 | (alpha-D-mannosyl)7-beta-D-mannosyl-diacetylchitobiosyl-L-asparagine, isoform B (protein) [endoplasmic reticulum] -> (alpha-D-mannosyl)7-beta-D-mannosyl-diacetylchitobiosyl-L-asparagine, isoform B (protein) [Golgi apparatus] | several | - | - | - Closed in the default model.
MAR02514 | (4Z,7Z,10Z,13Z,16Z,19Z)-docosahexaenoyl-CoA [cytosol] <-> (4Z,7Z,10Z,13Z,16Z,19Z)-docosahexaenoyl-CoA [peroxisome] | several | - | - | -
MAR02412 | (4Z,7Z,10Z,13Z,16Z)-docosapentaenoyl-CoA [cytosol] <-> (4Z,7Z,10Z,13Z,16Z)-docosapentaenoyl-CoA [peroxisome] | several | - | - | -
MAR03106 | acetyl-CoA [cytosol] <-> acetyl-CoA [peroxisome] | several | - | - | -
MAR03481 | phytanoyl-CoA [cytosol] <-> phytanoyl-CoA [peroxisome] | several | - | SCP2 | -
MAR03517 | 4(R),8-dimethyl-nonanoyl-CoA [cytosol] <-> 4(R),8-dimethyl-nonanoyl-CoA [peroxisome] | several | - | - | -
MAR01619 | 3alpha,7alpha,12alpha-trihydroxy-5beta-cholestanate [cytosol] -> 3alpha,7alpha,12alpha-trihydroxy-5beta-cholestanate [endoplasmic reticulum] | several | 6.2.1.7 | SLC27A5 or SLC27A2 | 12543708 Closed in the default model.
MAR01620 | 3alpha,7alpha,12alpha-trihydroxy-5beta-cholestanate [cytosol] <-> 3alpha,7alpha,12alpha-trihydroxy-5beta-cholestanate [mitochondria] | several | 6.2.1.7 | SLC27A5 or SLC27A2 | 12543708
Lipid, Flip-Flop Intracellular Transport | 3alpha,7alpha,12alpha-trihydroxy-5beta-cholestanate [mitochondria] -> 3alpha,7alpha,12alpha-trihydroxy-5beta-cholestanate [peroxisome] | several | 2.3.1.21 | - | 12840657 Closed in the default model.
MAR01622 | 3alpha,7alpha,12alpha-trihydroxy-5beta-cholestanate [cytosol] + ATP [cytosol] + H2O [cytosol] -> 3alpha,7alpha,12alpha-trihydroxy-5beta-cholestanate [peroxisome] + ADP [cytosol] + H+ [cytosol] + Pi [cytosol] | several | - | ABCD3 | 17173541 Closed in the default model.
MAR01623 | 3alpha,7alpha,12alpha-trihydroxy-5beta-cholestanate [cytosol] -> 3alpha,7alpha,12alpha-trihydroxy-5beta-cholestanate [peroxisome] | several | - | - | - Closed in the default model.
MAR01629 | 25(R)THCA-CoA [cytosol] <-> 25(R)THCA-CoA [peroxisome] | several | 1.14.13.95 | CYP8B1 | 12543708
MAR01630 | 25(R)THCA-CoA [cytosol] <-> 25(R)THCA-CoA [mitochondria] | several | 1.14.13.95 | CYP8B1 | 12543708
MAR01631 | 25(R)THCA-CoA [cytosol] -> 25(R)THCA-CoA [endoplasmic reticulum] | several | 1.14.13.95 | CYP8B1 | 12543708 Closed in the default model.
Postulated Transport Reaction | 25(R)THCA-CoA [endoplasmic reticulum] + ATP [endoplasmic reticulum] + H2O [endoplasmic reticulum] -> 25(R)THCA-CoA [peroxisome] + ADP [endoplasmic reticulum] + H+ [endoplasmic reticulum] + Pi [endoplasmic reticulum] | several | - | - | 12543708, 17034878 Closed in the default model.
MAR01665 | cholate [peroxisome] -> cholate [cytosol] | several | 6.2.1.7 | SLC27A5 or SLC27A2 | 12543708
MAR01850 | cholate [cytosol] <-> cholate [endoplasmic reticulum] | several | - | - | 15975683
MAR08658 | ATP [cytosol] + cholate [cytosol] + H2O [cytosol] -> ADP [cytosol] + cholate [extracellular] + H+ [cytosol] + Pi [cytosol] | several | - | ABCB11 or ABCC3 | - Closed in the default model.
MAR08659 | cholate [extracellular] + HCO3- [cytosol] -> cholate [cytosol] + HCO3- [extracellular] | several | - | SLCO1A2 or SLCO1B3 or SLCO1B1 | - Closed in the default model.
MAR06060 | GSH [cytosol] + HCO3- [cytosol] + lithocholate [extracellular] <-> GSH [extracellular] + HCO3- [extracellular] + lithocholate [cytosol] | several | - | SLCO1A2 and SLCO1B3 | 11076394, 11076396, 14579113
MAR06065 | glycoursodeoxycholate [extracellular] + GSH [cytosol] + HCO3- [cytosol] <-> glycoursodeoxycholate [cytosol] + GSH [extracellular] + HCO3- [extracellular] | several | - | SLCO1A2 and SLCO1B3 | 11076394, 11076396, 14579113
MAR06066 | GSH [cytosol] + HCO3- [cytosol] + sulfoglycolithocholate [extracellular] <-> GSH [extracellular] + HCO3- [extracellular] + sulfoglycolithocholate [cytosol] | several | - | SLCO1A2 and SLCO1B3 | 11076394, 11076396, 14579113
MAR06095 | bilirubin [extracellular] + GSH [cytosol] + HCO3- [cytosol] <-> bilirubin [cytosol] + GSH [extracellular] + HCO3- [extracellular] | several | - | SLCO1A2 and SLCO1B3 | 11076394, 11076396, 14579113
MAR04765 | bilirubin [cytosol] <-> bilirubin [endoplasmic reticulum] | several | - | - | 12883891, 12856180, 11023036, 1554704, 18021224, 4553030, 793184, 8725559, 8781017, 12739169
MAR05004 | bilirubin [cytosol] + Na+ [cytosol] -> bilirubin [endoplasmic reticulum] + Na+ [endoplasmic reticulum] | several | - | CP | 11023036, 1554704, 18021224, 4553030, 8725559 Closed in the default model.
MAR06220 | 20-hydroxy-arachidonate [cytosol] + GSH [extracellular] + HCO3- [extracellular] -> 20-hydroxy-arachidonate [extracellular] + GSH [cytosol] + HCO3- [cytosol] | several | - | SLCO2A1 | 11076394, 11076396, 14579113 Closed in the default model.
MAR08771 | ATP [cytosol] + GSH [cytosol] + H2O [cytosol] -> ADP [cytosol] + GSH [mitochondria] + H+ [cytosol] + Pi [cytosol] | several | - | - | - Closed in the default model.
MAR06391 | AKG [cytosol] + GSH [mitochondria] <-> AKG [mitochondria] + GSH [cytosol] | several | - | SLC25A11 | 15845418
MAR04237 | 2-oxoadipate [cytosol] + AKG [mitochondria] <-> 2-oxoadipate [mitochondria] + AKG [cytosol] | several | - | SLC25A21 | 14598172
MAR06014 | AKG [cytosol] + pyruvate [extracellular] -> AKG [extracellular] + pyruvate [cytosol] | several | - | SLC16A8 or SLC16A6 or SLC16A7 or SLC16A3 or SLC16A1 or SLC16A4 or SLC16A5 | 12739169 Closed in the default model.
MAR04933 | AKG [extracellular] + Na+ [extracellular] -> AKG [cytosol] + Na+ [cytosol] | several | - | SLC25A19 | 11287335, 11327718 Closed in the default model.
MAR06022 | acetate [extracellular] + AKG [cytosol] <-> acetate [cytosol] + AKG [extracellular] | several | - | SLC16A8 or SLC16A6 or SLC16A7 or SLC16A3 or SLC16A1 or SLC16A4 or SLC16A5 | 12739169
MAR06001 | acetate [cytosol] + acetoacetate [extracellular] -> acetate [extracellular] + acetoacetate [cytosol] | several | - | SLC16A8 or SLC16A6 or SLC16A7 or SLC16A3 or SLC16A1 or SLC16A4 or SLC16A5 | 12739169 Closed in the default model.
MAR04934 | acetate [extracellular] + Na+ [extracellular] -> acetate [cytosol] + Na+ [cytosol] | several | - | - | 12107270, 12739169, 12829793, 17245649, 18375207, 8476015, 8557697, 9786900 Closed in the default model.
MAR06015 | acetate [cytosol] + pyruvate [extracellular] -> acetate [extracellular] + pyruvate [cytosol] | several | - | SLC16A8 or SLC16A6 or SLC16A7 or SLC16A3 or SLC16A1 or SLC16A4 or SLC16A5 | 12739169 Closed in the default model.
MAR04935 | acetate [extracellular] + H+ [extracellular] -> acetate [cytosol] + H+ [cytosol] | several | - | SLC16A8 or SLC16A6 or SLC16A7 or SLC16A3 or SLC16A1 or SLC16A4 or SLC16A5 | 12107270, 12739169, 12829793, 17173541, 17245649, 18305372, 18375207, 8476015, 8557697, 9651205, 9786900 Closed in the default model.
MAR06031 | acetate [cytosol] + formate [extracellular] -> acetate [extracellular] + formate [cytosol] | several | - | SLC16A8 or SLC16A6 or SLC16A7 or SLC16A3 or SLC16A1 or SLC16A4 or SLC16A5 | 12739169 Closed in the default model.
MAR06008 | 2-hydroxybutyrate [cytosol] + acetate [extracellular] -> 2-hydroxybutyrate [extracellular] + acetate [cytosol] | several | - | SLC16A8 or SLC16A6 or SLC16A7 or SLC16A3 or SLC16A1 or SLC16A4 or SLC16A5 | 12739169 Closed in the default model.
MAR06012 | 2-hydroxybutyrate [cytosol] + butyrate [extracellular] <-> 2-hydroxybutyrate [extracellular] + butyrate [cytosol] | several | - | SLC16A8 or SLC16A6 or SLC16A7 or SLC16A3 or SLC16A1 or SLC16A4 or SLC16A5 | 12739169
MAR06054 | (R)-3-hydroxybutanoate [cytosol] + 2-hydroxybutyrate [extracellular] -> (R)-3-hydroxybutanoate [extracellular] + 2-hydroxybutyrate [cytosol] | several | - | SLC16A8 or SLC16A6 or SLC16A7 or SLC16A3 or SLC16A1 or SLC16A4 or SLC16A5 | 12739169 Closed in the default model.
MAR05018 | (R)-3-hydroxybutanoate [extracellular] + H+ [extracellular] -> (R)-3-hydroxybutanoate [cytosol] + H+ [cytosol] | several | - | SLC16A8 or SLC16A6 or SLC16A7 or SLC16A3 or SLC16A1 or SLC16A4 or SLC16A5 | 12739169, 18305372 Closed in the default model.
MAR06021 | (R)-3-hydroxybutanoate [cytosol] + pyruvate [extracellular] -> (R)-3-hydroxybutanoate [extracellular] + pyruvate [cytosol] | several | - | SLC16A8 or SLC16A6 or SLC16A7 or SLC16A3 or SLC16A1 or SLC16A4 or SLC16A5 | 12739169 Closed in the default model.
MAR06045 | (R)-3-hydroxybutanoate [cytosol] + propanoate [extracellular] <-> (R)-3-hydroxybutanoate [extracellular] + propanoate [cytosol] | several | - | SLC16A8 or SLC16A6 or SLC16A7 or SLC16A3 or SLC16A1 or SLC16A4 or SLC16A5 | 12739169
MAR06017 | propanoate [cytosol] + pyruvate [extracellular] -> propanoate [extracellular] + pyruvate [cytosol] | several | - | SLC16A8 or SLC16A6 or SLC16A7 or SLC16A3 or SLC16A1 or SLC16A4 or SLC16A5 | 12739169 Closed in the default model.
MAR06003 | acetoacetate [cytosol] + propanoate [extracellular] -> acetoacetate [extracellular] + propanoate [cytosol] | several | - | SLC16A8 or SLC16A6 or SLC16A7 or SLC16A3 or SLC16A1 or SLC16A4 or SLC16A5 | 12739169 Closed in the default model.
MAR04976 | acetoacetate [extracellular] + H+ [extracellular] -> acetoacetate [cytosol] + H+ [cytosol] | several | - | SLC16A8 or SLC16A6 or SLC16A7 or SLC16A3 or SLC16A1 or SLC16A4 or SLC16A5 | 12107270, 12739169, 12829793, 17173541, 17245649, 18305372, 18375207, 8476015, 8557697, 9786900 Closed in the default model.
MAR06000 | acetoacetate [cytosol] + pyruvate [extracellular] -> acetoacetate [extracellular] + pyruvate [cytosol] | several | - | SLC16A8 or SLC16A6 or SLC16A7 or SLC16A3 or SLC16A1 or SLC16A4 or SLC16A5 | 12739169 Closed in the default model.
MAR06002 | acetoacetate [cytosol] + formate [extracellular] <-> acetoacetate [extracellular] + formate [cytosol] | several | - | SLC16A8 or SLC16A6 or SLC16A7 or SLC16A3 or SLC16A1 or SLC16A4 or SLC16A5 | 12739169
MAR06004 | acetoacetate [extracellular] + L-lactate [cytosol] -> acetoacetate [cytosol] + L-lactate [extracellular] | several | - | SLC16A8 or SLC16A6 or SLC16A7 or SLC16A3 or SLC16A1 or SLC16A4 or SLC16A5 | 12739169 Closed in the default model.
MAR06005 | acetoacetate [cytosol] + retinoate [extracellular] -> acetoacetate [extracellular] + retinoate [cytosol] | several | - | SLC16A8 or SLC16A6 or SLC16A7 or SLC16A3 or SLC16A1 or SLC16A4 or SLC16A5 | 12739169 Closed in the default model.
MAR06006 | 2-hydroxybutyrate [cytosol] + acetoacetate [extracellular] -> 2-hydroxybutyrate [extracellular] + acetoacetate [cytosol] | several | - | SLC16A8 or SLC16A6 or SLC16A7 or SLC16A3 or SLC16A1 or SLC16A4 or SLC16A5 | 12739169 Closed in the default model.
MAR08075 | 2-hydroxybutyrate [extracellular] + H+ [extracellular] -> 2-hydroxybutyrate [cytosol] + H+ [cytosol] | several | - | SLC16A7 or SLC16A3 or SLC16A1 | - Closed in the default model.
MAR06007 | 2-hydroxybutyrate [cytosol] + pyruvate [extracellular] -> 2-hydroxybutyrate [extracellular] + pyruvate [cytosol] | several | - | SLC16A8 or SLC16A6 or SLC16A7 or SLC16A3 or SLC16A1 or SLC16A4 or SLC16A5 | 12739169 Closed in the default model.
MAR06018 | L-lactate [cytosol] + pyruvate [extracellular] <-> L-lactate [extracellular] + pyruvate [cytosol] | several | - | SLC16A8 or SLC16A6 or SLC16A7 or SLC16A3 or SLC16A1 or SLC16A4 or SLC16A5 | 12739169
MAR05998 | H+ [extracellular] + L-lactate [extracellular] -> H+ [cytosol] + L-lactate [cytosol] | several | - | SLC16A8 or SLC16A6 or SLC16A7 or SLC16A3 or SLC16A1 or SLC16A4 or SLC16A5 | 12739169, 18305372 Closed in the default model.
MAR06033 | acetate [extracellular] + L-lactate [cytosol] -> acetate [cytosol] + L-lactate [extracellular] | several | - | SLC16A8 or SLC16A6 or SLC16A7 or SLC16A3 or SLC16A1 or SLC16A4 or SLC16A5 | 12739169 Closed in the default model.
MAR06032 | acetate [cytosol] + propanoate [extracellular] -> acetate [extracellular] + propanoate [cytosol] | several | - | SLC16A8 or SLC16A6 or SLC16A7 or SLC16A3 or SLC16A1 or SLC16A4 or SLC16A5 | 12739169 Closed in the default model.
MAR06036 | (R)-3-hydroxybutanoate [cytosol] + acetate [extracellular] -> (R)-3-hydroxybutanoate [extracellular] + acetate [cytosol] | several | - | SLC16A8 or SLC16A6 or SLC16A7 or SLC16A3 or SLC16A1 or SLC16A4 or SLC16A5 | 12739169 Closed in the default model.
MAR06034 | acetate [cytosol] + butyrate [extracellular] -> acetate [extracellular] + butyrate [cytosol] | several | - | SLC16A8 or SLC16A6 or SLC16A7 or SLC16A3 or SLC16A1 or SLC16A4 or SLC16A5 | 12739169 Closed in the default model.
MAR06019 | butyrate [cytosol] + pyruvate [extracellular] -> butyrate [extracellular] + pyruvate [cytosol] | several | - | SLC16A8 or SLC16A6 or SLC16A7 or SLC16A3 or SLC16A1 or SLC16A4 or SLC16A5 | 12739169 Closed in the default model.
MAR00155 | butyrate [extracellular] -> butyrate [cytosol] | several | - | SLC27A6 or FABP3 or SLC27A1 or CD36 or SLC27A3 or FABP2 or FABP1 or FABP7 or FABP5 or SLC27A4 or FABP6 or FABP4 or FABP12 or FABP9 | - Closed in the default model.
MAR06039 | butyrate [cytosol] + formate [extracellular] -> butyrate [extracellular] + formate [cytosol] | several | - | SLC16A8 or SLC16A6 or SLC16A7 or SLC16A3 or SLC16A1 or SLC16A4 or SLC16A5 | 12739169 Closed in the default model.
MAR06027 | AKG [cytosol] + butyrate [extracellular] -> AKG [extracellular] + butyrate [cytosol] | several | - | SLC16A8 or SLC16A6 or SLC16A7 or SLC16A3 or SLC16A1 or SLC16A4 or SLC16A5 | 12739169 Closed in the default model.
MAR05992 | AKG [extracellular] + 3 Na+ [extracellular] -> AKG [cytosol] + 3 Na+ [cytosol] | several | - | SLC13A3 | 12739168, 12915942 Closed in the default model.
MAR06023 | AKG [cytosol] + formate [extracellular] -> AKG [extracellular] + formate [cytosol] | several | - | SLC16A8 or SLC16A6 or SLC16A7 or SLC16A3 or SLC16A1 or SLC16A4 or SLC16A5 | 12739169 Closed in the default model.
MAR06029 | (R)-3-hydroxybutanoate [cytosol] + AKG [extracellular] -> (R)-3-hydroxybutanoate [extracellular] + AKG [cytosol] | several | - | SLC16A8 or SLC16A6 or SLC16A7 or SLC16A3 or SLC16A1 or SLC16A4 or SLC16A5 | 12739169 Closed in the default model.
MAR06024 | AKG [cytosol] + propanoate [extracellular] -> AKG [extracellular] + propanoate [cytosol] | several | - | SLC16A8 or SLC16A6 or SLC16A7 or SLC16A3 or SLC16A1 or SLC16A4 or SLC16A5 | 12739169 Closed in the default model.
MAR06030 | 2-hydroxybutyrate [cytosol] + AKG [extracellular] -> 2-hydroxybutyrate [extracellular] + AKG [cytosol] | several | - | SLC16A8 or SLC16A6 or SLC16A7 or SLC16A3 or SLC16A1 or SLC16A4 or SLC16A5 | 12739169 Closed in the default model.
MAR06025 | acetoacetate [extracellular] + AKG [cytosol] -> acetoacetate [cytosol] + AKG [extracellular] | several | - | SLC16A8 or SLC16A6 or SLC16A7 or SLC16A3 or SLC16A1 or SLC16A4 or SLC16A5 | 12739169 Closed in the default model.
MAR06046 | acetoacetate [cytosol] + butyrate [extracellular] -> acetoacetate [extracellular] + butyrate [cytosol] | several | - | SLC16A8 or SLC16A6 or SLC16A7 or SLC16A3 or SLC16A1 or SLC16A4 or SLC16A5 | 12739169 Closed in the default model.
MAR06047 | (R)-3-hydroxybutanoate [cytosol] + acetoacetate [extracellular] -> (R)-3-hydroxybutanoate [extracellular] + acetoacetate [cytosol] | several | - | SLC16A8 or SLC16A6 or SLC16A7 or SLC16A3 or SLC16A1 or SLC16A4 or SLC16A5 | 12739169 Closed in the default model.
MAR04977 | acetoacetate [cytosol] + H+ [cytosol] -> acetoacetate [mitochondria] + H+ [mitochondria] | several | - | SLC16A1 | 12739169, 18305372 Closed in the default model.
MAR05426 | acetoacetate [cytosol] + pyruvate [mitochondria] -> acetoacetate [mitochondria] + pyruvate [cytosol] | several | - | - | - Closed in the default model.
MAR06020 | pyruvate [cytosol] + retinoate [extracellular] -> pyruvate [extracellular] + retinoate [cytosol] | several | - | SLC16A8 or SLC16A6 or SLC16A7 or SLC16A3 or SLC16A1 or SLC16A4 or SLC16A5 | 12739169 Closed in the default model.
MAR04928 | H+ [extracellular] + pyruvate [extracellular] -> H+ [cytosol] + pyruvate [cytosol] | several | - | SLC16A8 or SLC16A6 or SLC16A7 or SLC16A3 or SLC16A1 or SLC16A4 or SLC16A5 | 12739169, 18305372 Closed in the default model.
MAR04926 | H+ [cytosol] + pyruvate [cytosol] -> H+ [mitochondria] + pyruvate [mitochondria] | several | - | MPC1 or MPC2 or MPC1L | 12739169, 18305372
MAR04930 | H+ [cytosol] + pyruvate [cytosol] <-> H+ [peroxisome] + pyruvate [peroxisome] | several | - | SLC16A8 or SLC16A6 or SLC16A7 or SLC16A3 or SLC16A1 or SLC16A4 or SLC16A5 | 12739169, 18305372
MAR06016 | formate [cytosol] + pyruvate [extracellular] -> formate [extracellular] + pyruvate [cytosol] | several | - | SLC16A8 or SLC16A6 or SLC16A7 or SLC16A3 or SLC16A1 or SLC16A4 or SLC16A5 | 12739169 Closed in the default model.
MAR06009 | 2-hydroxybutyrate [cytosol] + formate [extracellular] -> 2-hydroxybutyrate [extracellular] + formate [cytosol] | several | - | SLC16A8 or SLC16A6 or SLC16A7 or SLC16A3 or SLC16A1 or SLC16A4 or SLC16A5 | 12739169 Closed in the default model.
MAR06037 | formate [cytosol] + propanoate [extracellular] -> formate [extracellular] + propanoate [cytosol] | several | - | SLC16A8 or SLC16A6 or SLC16A7 or SLC16A3 or SLC16A1 or SLC16A4 or SLC16A5 | 12739169 Closed in the default model.
MAR06038 | formate [extracellular] + L-lactate [cytosol] -> formate [cytosol] + L-lactate [extracellular] | several | - | SLC16A8 or SLC16A6 or SLC16A7 or SLC16A3 or SLC16A1 or SLC16A4 or SLC16A5 | 12739169 Closed in the default model.
MAR06040 | formate [cytosol] + retinoate [extracellular] -> formate [extracellular] + retinoate [cytosol] | several | - | SLC16A8 or SLC16A6 or SLC16A7 or SLC16A3 or SLC16A1 or SLC16A4 or SLC16A5 | 12739169 Closed in the default model.
MAR06041 | (R)-3-hydroxybutanoate [cytosol] + formate [extracellular] -> (R)-3-hydroxybutanoate [extracellular] + formate [cytosol] | several | - | SLC16A8 or SLC16A6 or SLC16A7 or SLC16A3 or SLC16A1 or SLC16A4 or SLC16A5 | 12739169 Closed in the default model.
MAR06529 | chloride [extracellular] + 2 formate [cytosol] -> chloride [cytosol] + 2 formate [extracellular] | several | - | SLC26A4 | -
MAR05990 | chloride [cytosol] + K+ [cytosol] -> chloride [extracellular] + K+ [extracellular] | several | - | SLC12A7 or SLC12A4 or SLC12A5 or SLC12A6 | 12739168, 8663127
MAR04956 | 2 chloride [extracellular] + K+ [extracellular] + Na+ [extracellular] -> 2 chloride [cytosol] + K+ [cytosol] + Na+ [cytosol] | several | - | SLC12A2 or SLC12A1 | 12739168, 8640224 Closed in the default model.
Bicarbonate Transport (HCl/ (Hcl/NaHCO3 Exchange) | chloride [cytosol] + H+ [cytosol] + HCO3- [extracellular] + Na+ [extracellular] <-> chloride [extracellular] + H+ [extracellular] + HCO3- [cytosol] + Na+ [cytosol] | several | - | SLC4A8 or SLC4A10 | 14722772
MAR05454 | chloride [extracellular] + 2 Na+ [extracellular] + taurine [extracellular] -> chloride [cytosol] + 2 Na+ [cytosol] + taurine [cytosol] | several | - | SLC6A6 | 12719981
Betaine Transport by Bgt | betaine [extracellular] + chloride [extracellular] + Na+ [extracellular] <-> betaine [cytosol] + chloride [cytosol] + Na+ [cytosol] | several | - | SLC6A12 | -
MAR08890 | betaine [cytosol] -> betaine [mitochondria] | several | - | - | - Closed in the default model.
2-Methylbutyrylglycine Transport, Extracellular | chloride [cytosol] + 3 Na+ [cytosol] + 2-methylbutyrylglycine [cytosol] -> chloride [extracellular] + 3 Na+ [extracellular] + 2-methylbutyrylglycine [extracellular] | several | - | SLC6A5 | 16899062, 2345678, 15817498, 12719981 Closed in the default model.
MAR05455 | chloride [extracellular] + glycine [extracellular] + 2 Na+ [extracellular] -> chloride [cytosol] + glycine [cytosol] + 2 Na+ [cytosol] | several | - | SLC6A9 or SLC6A14 | 12719981 Closed in the default model.
3-Methyl-Crotonyl-Glycine Transport, Extracellular | chloride [cytosol] + 3 Na+ [cytosol] + 3-methylcrotonoylglycine [cytosol] -> chloride [extracellular] + 3 Na+ [extracellular] + 3-methylcrotonoylglycine [extracellular] | several | - | SLC6A5 | 20649585, 12719981 Closed in the default model.
MAR05457 | chloride [extracellular] + glycine [extracellular] + 3 Na+ [extracellular] -> chloride [cytosol] + glycine [cytosol] + 3 Na+ [cytosol] | several | - | SLC6A5 | - Closed in the default model.
Isovalerylglycine Transport, Extracellular | chloride [cytosol] + 3 Na+ [cytosol] + isovalerylglycine [cytosol] <-> chloride [extracellular] + 3 Na+ [extracellular] + isovalerylglycine [extracellular] | several | - | SLC6A5 | 20649585, 12719981
MAR06058 | chloride [extracellular] -> chloride [cytosol] | several | - | SLC26A7 or SLC26A9 | 12811560 Closed in the default model.
CLCFTRtm | chloride [cytosol] -> chloride [mitochondria] | several | - | - | - Closed in the default model.
Chloride Hydroxide Mitochondrial Transport | hydroxide [cytosol] + chloride [mitochondria] -> chloride [cytosol] + hydroxide [mitochondria] | several | - | - | - Closed in the default model.
MAR08747 | 2 hydroxide [mitochondria] + thiamin-PP [cytosol] -> 2 hydroxide [cytosol] + thiamin-PP [mitochondria] | several | - | - | - Closed in the default model.
MAR06533 | 2 chloride [extracellular] + hydroxide [cytosol] -> 2 chloride [cytosol] + hydroxide [extracellular] | several | - | SLC26A6 | - Closed in the default model.
MAR07682 | 5-formyl-THF [cytosol] + hydroxide [extracellular] -> 5-formyl-THF [extracellular] + hydroxide [cytosol] | several | - | SLC19A1 | 9602167 Closed in the default model.
5-Formyltetrahydrofolate Transport via Anion Exchange | 5-formyl-THF [extracellular] + H2O [cytosol] <-> 5-formyl-THF [cytosol] + H2O [extracellular] | several | - | SLC19A1 | 11375437, 14770311
MAR07686 | hydroxide [cytosol] + thiamin-P [extracellular] -> hydroxide [extracellular] + thiamin-P [cytosol] | several | - | SLC19A1 | 9602167 Closed in the default model.
MAR07683 | 5-methyl-THF [cytosol] + hydroxide [extracellular] -> 5-methyl-THF [extracellular] + hydroxide [cytosol] | several | - | SLC19A1 | 9602167 Closed in the default model.
MAR03916 | 5-methyl-THF [cytosol] <-> 5-methyl-THF [extracellular] | several | - | FOLR1 or FOLR3 | -
5-Methyltetrahydrofolate Transport via Anion Exchange | 5-methyl-THF [extracellular] + H2O [cytosol] -> 5-methyl-THF [cytosol] + H2O [extracellular] | several | - | SLC19A1 | 11375437, 14770311 Closed in the default model.
MAR08745 | hydroxide [cytosol] + thiamin-P [mitochondria] -> hydroxide [mitochondria] + thiamin-P [cytosol] | several | - | - | - Closed in the default model.
Thiamine Monophosphate Transport in via Anion Antiport | H2O [cytosol] + thiamin-P [extracellular] <-> H2O [extracellular] + thiamin-P [cytosol] | several | - | SLC19A1 | 10542220, 14770311
Thiamine Monophosphate Transport, Mitochondrial | H2O [mitochondria] + thiamin-P [cytosol] <-> H2O [cytosol] + thiamin-P [mitochondria] | several | - | - | 12014993, 9755848
Hydroxyprogesterone Transport, Antiport | 20alpha-hydroxy-4-pregnen-3-one [extracellular] + hydroxide [cytosol] -> 20alpha-hydroxy-4-pregnen-3-one [cytosol] + hydroxide [extracellular] | several | - | SLC19A1 | 17687501 Closed in the default model.
MAR07977 | 20alpha-hydroxy-4-pregnen-3-one [cytosol] <-> 20alpha-hydroxy-4-pregnen-3-one [extracellular] | several | - | - | -
Hydroxyprogesterone Transport, Active | 20alpha-hydroxy-4-pregnen-3-one [extracellular] + ATP [cytosol] + H2O [cytosol] + Na+ [extracellular] -> 20alpha-hydroxy-4-pregnen-3-one [cytosol] + ADP [cytosol] + H+ [cytosol] + Na+ [cytosol] + Pi [cytosol] | several | - | - | 14980004 Closed in the default model.
MAR07684 | folate [cytosol] + hydroxide [extracellular] -> folate [extracellular] + hydroxide [cytosol] | several | - | SLC19A1 | 9602167 Closed in the default model.
MAR05007 | folate [extracellular] -> folate [cytosol] | several | - | FOLR1 or FOLR3 or FOLR2 | 14739191, 14977409, 14998787, 16109384, 16171773, 16750224 Closed in the default model.
MAR05006 | folate [cytosol] -> folate [mitochondria] | several | - | - | 14739191, 14977409, 14998787, 16109384, 16171773, 16750224 Closed in the default model.
Folate Transport via Anion Antiport | folate [extracellular] + H2O [cytosol] <-> folate [cytosol] + H2O [extracellular] | several | 3.1.3.11 | SLC19A1 | 11375437, 14770311
Folate Transport by ABCa11 | ATP [cytosol] + folate [cytosol] + H2O [cytosol] -> ADP [cytosol] + folate [extracellular] + H+ [cytosol] + Pi [cytosol] | several | - | ABCB4 or ABCC2 or ABCC1 or ABCC5 or ABCG2 or ABCC11 or ABCC4 | - Closed in the default model.
Transport of Folate | folate [extracellular] + H+ [extracellular] -> folate [cytosol] + H+ [cytosol] | several | - | SLC46A1 | 19762432 Closed in the default model.
Folate Transport by Oat1 | AKG [cytosol] + folate [extracellular] + Na+ [extracellular] -> AKG [extracellular] + folate [cytosol] + Na+ [cytosol] | several | - | SLC22A6 | - Closed in the default model.
Transport of 2-Oxoadipate by Alpha-Ketoglutarate Antiport | 2-oxoadipate [cytosol] + AKG [extracellular] -> AKG [cytosol] + 2-oxoadipate [extracellular] | several | 3.1.1.4 | - | - Closed in the default model.
MAR06026 | AKG [cytosol] + L-lactate [extracellular] -> AKG [extracellular] + L-lactate [cytosol] | several | - | SLC16A8 or SLC16A6 or SLC16A7 or SLC16A3 or SLC16A1 or SLC16A4 or SLC16A5 | 12739169 Closed in the default model.
Transport of Homovanillate by Oat3 | AKG [extracellular] + homovanillate [cytosol] -> AKG [cytosol] + homovanillate [extracellular] | several | - | SLC22A8 | 11967025, 12679720, 21865262 Closed in the default model.
MAR06028 | AKG [cytosol] + retinoate [extracellular] -> AKG [extracellular] + retinoate [cytosol] | several | - | SLC16A8 or SLC16A6 or SLC16A7 or SLC16A3 or SLC16A1 or SLC16A4 or SLC16A5 | 12739169 Closed in the default model.
Transport of 3-Hydroxy-Glutarate, Extracellular, Antiport | AKG [extracellular] + 3-Hydroxy-Glutarate [cytosol] -> AKG [cytosol] + 3-Hydroxy-Glutarate [extracellular] | several | - | SLC22A8 | - Closed in the default model.
MAR09623 | AKG [cytosol] + dehydroepiandrosterone sulfate [extracellular] -> AKG [extracellular] + dehydroepiandrosterone sulfate [cytosol] | several | - | SLC22A7 or SLC22A11 | - Closed in the default model.
Transport of 2-Hydroxy-Glutarate, Extracellular, Antiport | AKG [extracellular] + 2-Hydroxy-Glutarate [cytosol] -> AKG [cytosol] + 2-Hydroxy-Glutarate [extracellular] | several | - | SLC22A8 | - Closed in the default model.
MAR09624 | AKG [cytosol] + estrone 3-sulfate [extracellular] -> AKG [extracellular] + estrone 3-sulfate [cytosol] | several | - | SLC22A7 or SLC22A11 | - Closed in the default model.
Transport of Glutarate, Extracellular, Antiport | AKG [extracellular] + Glutarate [cytosol] -> AKG [cytosol] + Glutarate [extracellular] | several | - | SLC22A8 | - Closed in the default model.
MAR08022 | AKG [cytosol] + L-2-aminoadipate [mitochondria] -> AKG [mitochondria] + L-2-aminoadipate [cytosol] | several | - | SLC25A21 | - Closed in the default model.
MAR04852 | AKG [cytosol] + malate [mitochondria] <-> AKG [mitochondria] + malate [cytosol] | several | - | SLC25A11 | 14598172, 17173541, 18406340, 10585886, 4424886, 4441366, 5099217, 8329439
MAR06286 | AKG [mitochondria] + citrate [cytosol] + H+ [cytosol] -> AKG [cytosol] + citrate [mitochondria] + H+ [mitochondria] | several | - | SLC25A1 | 14598172 Closed in the default model.
MAR04851 | AKG [cytosol] + succinate [mitochondria] -> AKG [mitochondria] + succinate [cytosol] | several | - | SLC25A10 | 14598172, 17173541, 18406340, 10585886, 4424886, 4441366, 5099217, 8329439 Closed in the default model.
MAR06289 | AKG [mitochondria] + H+ [cytosol] + isocitrate [cytosol] -> AKG [cytosol] + H+ [mitochondria] + isocitrate [mitochondria] | several | - | SLC25A1 | 14598172 Closed in the default model.
MAR06330 | AKG [cytosol] + Pi [mitochondria] -> AKG [mitochondria] + Pi [cytosol] | several | - | SLC25A10 | 14598172, 10585886, 4424886, 4441366, 5099217, 8329439 Closed in the default model.
MAR06293 | AKG [mitochondria] + cis-aconitate [cytosol] + H+ [cytosol] -> AKG [cytosol] + cis-aconitate [mitochondria] + H+ [mitochondria] | several | - | SLC25A1 | 14598172 Closed in the default model.
MAR00713 | AKG [cytosol] + isocitrate [peroxisome] -> AKG [peroxisome] + isocitrate [cytosol] | several | - | HIF1A | 16919238, 14598172, 18406340, 8132483, 16919238, 17173541
MAR06290 | H+ [cytosol] + isocitrate [cytosol] + succinate [mitochondria] -> H+ [mitochondria] + isocitrate [mitochondria] + succinate [cytosol] | several | - | SLC25A1 | 14598172 Closed in the default model.
MAR04972 | citrate [cytosol] + isocitrate [mitochondria] -> citrate [mitochondria] + isocitrate [cytosol] | several | - | SLC25A1 | 14598172 Closed in the default model.
MAR04964 | citrate [mitochondria] + H+ [mitochondria] + malate [cytosol] -> citrate [cytosol] + H+ [cytosol] + malate [mitochondria] | several | - | SLC25A1 | 14598172, 18406340, 8132483, 16919238, 17173541 Closed in the default model.
MAR06287 | citrate [cytosol] + H+ [cytosol] + succinate [mitochondria] -> citrate [mitochondria] + H+ [mitochondria] + succinate [cytosol] | several | - | SLC25A1 | 14598172 Closed in the default model.
MAR04971 | citrate [mitochondria] + PEP [cytosol] -> citrate [cytosol] + PEP [mitochondria] | several | - | SLC25A1 | 14598172 Closed in the default model.
MAR06288 | citrate [cytosol] + H+ [cytosol] + oxalate [mitochondria] -> citrate [mitochondria] + H+ [mitochondria] + oxalate [cytosol] | several | - | SLC25A1 | 14598172 Closed in the default model.
MAR04957 | citrate [mitochondria] -> citrate [cytosol] | several | - | - | - Closed in the default model.
Citrate Transport, Mitochondrial | citrate [cytosol] + malate [mitochondria] -> citrate [mitochondria] + malate [cytosol] | several | 4.2.1.56 | SLC25A1 | 14598172 Closed in the default model.
MAR06276 | cis-aconitate [cytosol] + citrate [mitochondria] -> cis-aconitate [mitochondria] + citrate [cytosol] | several | - | SLC25A1 | 14598172 Closed in the default model.
MAR06298 | cis-aconitate [mitochondria] + PEP [cytosol] -> cis-aconitate [cytosol] + PEP [mitochondria] | several | - | SLC25A1 | 14598172 Closed in the default model.
MAR06277 | cis-aconitate [cytosol] + isocitrate [mitochondria] -> cis-aconitate [mitochondria] + isocitrate [cytosol] | several | - | SLC25A1 | 14598172 Closed in the default model.
Mitochondrial Carrier (Mc) Tcdb:2.A.29.7.2 | AKG [cytosol] + cis-aconitate [mitochondria] -> AKG [mitochondria] + cis-aconitate [cytosol] | several | - | SLC25A1 | 14598172, 16919238, 17173541, 18406340, 8132483 Closed in the default model.
Mitochondrial Carrier (Mc) Tcdb:2.A.29.7.2 | AKG [cytosol] + citrate [mitochondria] <-> AKG [mitochondria] + citrate [cytosol] | several | - | SLC25A1 | 14598172, 16919238, 17173541, 18406340, 8132483
Mitochondrial Carrier (Mc) Tcdb:2.A.29.7.2 | citrate [cytosol] + succinate [mitochondria] <-> citrate [mitochondria] + succinate [cytosol] | several | - | SLC25A1 | 14598172, 16919238, 17173541, 18406340, 8132483
Mitochondrial Carrier (Mc) Tcdb:2.A.29.7.2 | citrate [mitochondria] + oxalate [cytosol] -> citrate [cytosol] + oxalate [mitochondria] | several | - | SLC25A1 | 14598172, 16919238, 17173541, 18406340, 8132483 Closed in the default model.
MAR06292 | H+ [cytosol] + isocitrate [cytosol] + oxalate [mitochondria] -> H+ [mitochondria] + isocitrate [mitochondria] + oxalate [cytosol] | several | - | SLC25A1 | 14598172 Closed in the default model.
MAR06297 | isocitrate [mitochondria] + PEP [cytosol] -> isocitrate [cytosol] + PEP [mitochondria] | several | - | SLC25A1 | 14598172 Closed in the default model.
MAR06291 | H+ [cytosol] + isocitrate [cytosol] + malate [mitochondria] -> H+ [mitochondria] + isocitrate [mitochondria] + malate [cytosol] | several | - | SLC25A1 | 14598172 Closed in the default model.
Mitochondrial Carrier (Mc) Tcdb:2.A.29.7.2 | isocitrate [mitochondria] + malate [cytosol] <-> isocitrate [cytosol] + malate [mitochondria] | several | - | SLC25A1 | 14598172, 16919238, 17173541, 18406340, 8132483
MAR06986 | isocitrate [cytosol] <-> isocitrate [peroxisome] | several | - | - | -
Transport of Isocitrate | isocitrate [extracellular] <-> isocitrate [cytosol] | several | - | - | -
MAR03949 | malate [mitochondria] + OAA [cytosol] -> malate [cytosol] + OAA [mitochondria] | several | - | - | - Closed in the default model.
MAR04855 | fumarate [cytosol] + malate [mitochondria] <-> fumarate [mitochondria] + malate [cytosol] | several | - | SLC25A11 | 14598172, 17173541, 18406340, 10585886, 4424886, 4441366, 5099217, 8329439
MAR04865 | malate [cytosol] + Pi [mitochondria] -> malate [mitochondria] + Pi [cytosol] | several | - | SLC25A10 | 14598172, 10585886, 4424886, 4441366, 5099217, 8329439 Closed in the default model.
MAR06295 | cis-aconitate [cytosol] + H+ [cytosol] + malate [mitochondria] -> cis-aconitate [mitochondria] + H+ [mitochondria] + malate [cytosol] | several | - | SLC25A1 | 14598172 Closed in the default model.
Mitochondrial Carrier (Mc) Tcdb:2.A.29.7.2 | cis-aconitate [mitochondria] + succinate [cytosol] -> cis-aconitate [cytosol] + succinate [mitochondria] | several | - | SLC25A1 | 14598172, 16919238, 17173541, 18406340, 8132483 Closed in the default model.
MAR06294 | cis-aconitate [cytosol] + H+ [cytosol] + succinate [mitochondria] -> cis-aconitate [mitochondria] + H+ [mitochondria] + succinate [cytosol] | several | - | SLC25A1 | 14598172 Closed in the default model.
Mitochondrial Carrier (Mc) Tcdb:2.A.29.7.2 | cis-aconitate [mitochondria] + malate [cytosol] -> cis-aconitate [cytosol] + malate [mitochondria] | several | - | SLC25A1 | 14598172, 16919238, 17173541, 18406340, 8132483 Closed in the default model.
MAR06296 | cis-aconitate [cytosol] + H+ [cytosol] + oxalate [mitochondria] -> cis-aconitate [mitochondria] + H+ [mitochondria] + oxalate [cytosol] | several | - | SLC25A1 | 14598172 Closed in the default model.
Mitochondrial Carrier (Mc) Tcdb:2.A.29.7.2 | cis-aconitate [mitochondria] + oxalate [cytosol] -> cis-aconitate [cytosol] + oxalate [mitochondria] | several | - | SLC25A1 | 14598172, 16919238, 17173541, 18406340, 8132483 Closed in the default model.
Transport of Cis-Aconitate, Extracellular | cis-aconitate [cytosol] + 3 Na+ [cytosol] -> 3 Na+ [extracellular] + cis-aconitate [extracellular] | several | - | - | - Closed in the default model.
MAR06531 | 2 chloride [extracellular] + oxalate [cytosol] -> 2 chloride [cytosol] + oxalate [extracellular] | several | - | SLC26A6 | - Closed in the default model.
MAR07902 | 2 HCO3- [cytosol] + oxalate [extracellular] -> 2 HCO3- [extracellular] + oxalate [cytosol] | several | - | SLC26A3 or SLC26A1 or SLC26A2 | - Closed in the default model.
MAR06068 | glutathionyl-leukotriene C4 [cytosol] + HCO3- [cytosol] + lithocholate [extracellular] <-> glutathionyl-leukotriene C4 [extracellular] + HCO3- [extracellular] + lithocholate [cytosol] | several | - | SLCO1A2 and SLCO1B3 | 11076394, 11076396, 14579113
MAR06071 | glutathionyl-leukotriene C4 [cytosol] + HCO3- [cytosol] + taurolithocholate [extracellular] <-> glutathionyl-leukotriene C4 [extracellular] + HCO3- [extracellular] + taurolithocholate [cytosol] | several | - | SLCO1A2 and SLCO1B3 | 11076394, 11076396, 14579113
MAR06074 | glutathionyl-leukotriene C4 [cytosol] + glycolithocholate [extracellular] + HCO3- [cytosol] <-> glutathionyl-leukotriene C4 [extracellular] + glycolithocholate [cytosol] + HCO3- [extracellular] | several | - | SLCO1A2 and SLCO1B3 | 11076394, 11076396, 14579113